2702.478 (emmamglass/bacterialvaginosis_interactions): Lysine biosynthesis
Organism: Gardnerella vaginalis
3 reactions and 5 genes.
The model file names no subsystems; reactions are grouped by the subsystem or pathway that their identifiers have in BiGG, VMH, KEGG or MetaCyc, so a group may be only a fragment of its pathway.
Identifiers like sgo:SGO_0459 are KEGG genes, often of other species, which seem to stand in for this genome's matching genes.

reaction | equation | compartment | EC | gene rule | PMID
rxn01973_c: N-Succinyl-LL-2,6-diaminoheptanedioate amidohydrolase | N-Succinyl-L-2,6-diaminopimelate + H2O <-> Succinate + LL-2,6-Diaminopimelate | cytosol | 3.5.1.18 | sgo:SGO_0459 | -
rxn02011_c: Udp-N-Acetylmuramoyl-L-Alanyl-D-Glutamate:(L)-Meso-2,6-Diaminoheptanedioate Gamma-Ligase (Adp-Forming) | meso-2,6-Diaminopimelate + ATP + UDP-N-acetylmuramoyl-L-alanyl-D-glutamate -> UDP-N-acetylmuramoyl-L-alanyl-D-gamma-glutamyl-meso-2-6-diaminopimelate + ADP + Phosphate + H+ | cytosol | 6.3.2.13 | bad:BAD_1085 or sanw:G7063_06460 | -
rxn13914_c: UDP-N-acetylmuramoyl-L-alanyl-D-glutamyl-meso-2,6-diaminopimeloyl-D-alanyl-D-alanine synthetase | Ala-Ala + UDP-N-acetylmuramoyl-L-alanyl-D-gamma-glutamyl-meso-2-6-diaminopimelate + ATP <-> UDP-N-acetylmuramoyl-L-alanyl-D-glutamyl-6-carboxy-L-lysyl-D-alanyl- D-alanine + ADP + Phosphate + H+ | cytosol | 6.3.2.10, 6.3.2.15 | gvh:HMPREF9231_1087 or slac:SKTS_14590 | -